SRR9274978.asm1 (Gibbons-Lab/2021_microbiome_course_data): Anaplerotic Reactions
Organism: an organism or community that the file does not name
4 reactions and 4 genes.
The model file names no subsystems; reactions are grouped by the subsystem or pathway that their identifiers have in BiGG, VMH, KEGG or MetaCyc, so a group may be only a fragment of its pathway.

reaction | equation | compartment | EC | gene rule | PMID
Malic enzyme (NADP) | L-Malate + Nicotinamide adenine dinucleotide phosphate => CO2 + Nicotinamide adenine dinucleotide phosphate - reduced + Pyruvate | cytosol | 1.1.1.40 | k141_108_359 | -
Inorganic diphosphatase | H2O + Diphosphate => H+ + 2 Phosphate | cytosol | 3.6.1.1 | k141_105_62 or k141_108_318 | -
Inorganic triphosphatase | H2O + Inorganic triphosphate => H+ + Phosphate + Diphosphate | cytosol | 3.6.1.25 | k141_108_318 | -
Phosphoenolpyruvate carboxylase | CO2 + H2O + Phosphoenolpyruvate => H+ + Oxaloacetate + Phosphate | cytosol | 4.1.1.31 | k141_104_32 | -